De Novo Triacylglycerol Biosynthesis TG(16:1(9Z)/22:1(13Z)/24:0) (SMP0074517, PW075533)

Organism: Bos taurus
Category: Metabolite Pathway / Metabolic

Reactions:
1. NADH + Dihydroxyacetone phosphate + Hydrogen Ion => NAD + Glycerol 3-phosphate; enzyme: Glycerol-3-phosphate dehydrogenase [NAD(+)], cytoplasmic (GPD1)
2. Palmitoleyl-CoA + Glycerol 3-phosphate => Coenzyme A + LPA(16:1(9Z)/0:0); enzyme: Dihydroxyacetone phosphate acyltransferase (GNPAT)
3. Transport: LPA(16:1(9Z)/0:0) [Mitochondrial Outer Membrane] => LPA(16:1(9Z)/0:0) [Endoplasmic Reticulum Membrane]
4. LPA(16:1(9Z)/0:0) + Erucoyl-CoA => Coenzyme A + PA(16:1(9Z)/22:1(13Z)); enzyme: 1-acyl-sn-glycerol-3-phosphate acyltransferase alpha (AGPAT1)
5. Water + PA(16:1(9Z)/22:1(13Z)) => DG(16:1(9Z)/22:1(13Z)/0:0) + Phosphate; enzyme: Lipin 1 (LPIN1)
6. Tetracosanoyl-CoA + DG(16:1(9Z)/22:1(13Z)/0:0) => Coenzyme A + TG(16:1(9Z)/22:1(13Z)/24:0); enzyme: Diacylglycerol O-acyltransferase 1 (DGAT1)

Linked pathways:
Glycolysis via Dihydroxyacetone phosphate

Proteins:
Glycerol-3-phosphate dehydrogenase [NAD(+)], cytoplasmic (GPD1, Q5EA88); Dihydroxyacetone phosphate acyltransferase (GNPAT, A4IF87); Lipin 1 (LPIN1, E1BPE8); Diacylglycerol O-acyltransferase 1 (DGAT1, Q8MK44); 1-acyl-sn-glycerol-3-phosphate acyltransferase alpha (AGPAT1, Q95JH2)

Metabolites:
Coenzyme A; DG(16:1(9Z)/22:1(13Z)/0:0); Dihydroxyacetone phosphate; Erucoyl-CoA; Glycerol 3-phosphate; Hydrogen Ion; LPA(16:1(9Z)/0:0); NAD; NADH; PA(16:1(9Z)/22:1(13Z)); Palmitoleyl-CoA; Phosphate; TG(16:1(9Z)/22:1(13Z)/24:0); Tetracosanoyl-CoA; Water

Summary:
A triglyceride (TG, triacylglycerol, TAG, or triacylglyceride) is an ester derived from glycerol and three fatty acids. Triglycerides are the main constituents of body fat in humans and other animals, as well as vegetable fat. They are also present in the blood to enable the bidirectional transference of adipose fat and blood glucose from the liver, and are a major component of human skin oils (Wikipedia). De novo biosynthesis of triglycerides is also known as the phosphatidic acid pathway, and it is mainly associated with the liver and adipose tissue. All membrane-localized enzymes are coloured dark green in the image. First, dihydroxyacetone phosphate (or glycerone phosphate) from glycolysis is used by the cytosolic enzyme glycerol-3-phosphate dehydrogenase [NAD(+)] to synthesize sn-glycerol 3-phosphate. Second, the mitochondrial outer membrane enzyme glycerol-3-phosphate acyltransferase esterifies an acyl-group to the sn-1 position of sn-glycerol 3-phosphate to form 1-acyl-sn-glycerol 3-phosphate (lysophosphatidic acid or LPA). The next three steps are localized to the endoplasmic reticulum membrane. The enzyme 1-acyl-sn-glycerol-3-phosphate acyltransferase converts LPA into phosphatidic acid (1,2-diacyl-sn-glycerol 3-phosphate) by esterifying an acyl-group to the sn-2 position of the glycerol backbone. Next, magnesium-dependent phosphatidate phosphatase catalyzes the conversion of phosphatidic acid into diacylglycerol. Last, the enzyme diacylglycerol O-acyltransferase synthesizes triacylglycerol from diacylglycerol and a fatty acyl-CoA.

References:
PMID 8944226, PMID 16305752, PMID 11860120, PMID 19393038, PMID 11827942, PMID 12077321